Path2Models BMID000000140927: Nicotinate and nicotinamide metabolism
Organism: Streptococcus pyogenes serotype M2 (strain MGAS10270)
20 reactions and 18 genes.
The model assigns no subsystems; reactions are grouped by the KEGG pathway of their KEGG reaction, so a group may be only a fragment of its pathway. Arrows are two-way because the pipeline did not curate directions.

1. L-aspartate:oxygen oxidoreductase, EC 1.4.3.16
   H(+) + hydrogen peroxide + Iminoaspartate <=> dioxygen + L-aspartate(1-)  (intracellular)

2. glycerone phosphate:iminosuccinate alkyltransferase (cyclizing), EC 2.5.1.72
   Iminoaspartate + glycerone phosphate <=> 2 H2O + quinolinate(2-) + phosphate  (intracellular)

3. Nicotinate-nucleotide:pyrophosphate phosphoribosyltransferase (carboxylating), EC 2.4.2.19
   2 H(+) + 5-phosphoribosyl diphosphate + quinolinate(2-) <=> diphosphate(3-) + CO(2) + nicotinate beta-D-ribonucleotide  (intracellular)
   Genes: MGAS10270_Spy0173 or MetaCyc_GHYF_220_MONOMER

4. Nicotinate D-ribonucleotide phosphohydrolase, EC 3.1.3.5
   nicotinate beta-D-ribonucleotide + H2O <=> beta-D-ribosylnicotinate + phosphate  (intracellular)
   Genes: MGAS10270_Spy0736

5. Nicotinate D-ribonucleoside:orthophosphate ribosyltransferase, EC 2.4.2.1
   H(+) + nicotinate + alpha-D-ribose 1-phosphate(2-) <=> beta-D-ribosylnicotinate + phosphate  (intracellular)
   Genes: MGAS10270_Spy0756 or MGAS10270_Spy0757

6. ATP:nicotinamide-nucleotide adenylyltransferase, EC 2.7.7.1, 2.7.7.18
   H(+) + nicotinate beta-D-ribonucleotide + ATP <=> diphosphate(3-) + deamido-NAD(2-)  (intracellular)
   Genes: MGAS10270_Spy0260 or MetaCyc_GHYF_311_MONOMER

7. deamido-NAD+:ammonia ligase (AMP-forming), EC 6.3.1.5, 6.3.5.1
   H(+) + diphosphate(3-) + AMP + NAD(+) <=> NH4(+) + ATP + deamido-NAD(2-)  (intracellular)
   Genes: MGAS10270_Spy1474 or MetaCyc_GHYF_1541_MONOMER

8. Deamido-NAD+:L-glutamine amido-ligase (AMP-forming), EC 6.3.1.5, 6.3.5.1
   H2O + ATP + deamido-NAD(2-) + L-glutamine zwitterion <=> H(+) + diphosphate(3-) + AMP + NAD(+) + L-glutamate  (intracellular)
   Genes: MGAS10270_Spy1474 or MetaCyc_GHYF_1541_MONOMER

9. ATP:nicotinamide-nucleotide adenylyltransferase, EC 2.7.7.1, 2.7.7.18
   H(+) + ATP + beta-nicotinamide D-ribonucleotide <=> diphosphate(3-) + NAD(+)  (intracellular)
   Genes: MGAS10270_Spy0260

10. ATP:NAD+ 2'-phosphotransferase, EC 2.7.1.23
   H(+) + NADP(+) + ADP <=> ATP + NAD(+)  (intracellular)
   Genes: MGAS10270_Spy0964 or MetaCyc_GHYF_1019_MONOMER

11. NADPH:NAD+ oxidoreductase, EC 1.6.1.1, 1.6.1.2
   NADPH + NAD(+) <=> NADH(2-) + NADP(+)  (intracellular)
   Genes: MGAS10270_Spy0964

12. NADP+ 2'-phosphohydrolase, EC 3.1.3.-
   H2O + NADP(+) <=> NAD(+) + phosphate  (intracellular)
   Genes: MetaCyc_GHYF_1739_MONOMER

13. NAD nucleosidase, mitochondrial, EC 3.2.2.5, 3.2.2.6, 3.5.1.-
   H2O + NAD(+) <=> H(+) + nicotinamide + ADP-D-ribose  (intracellular)
   Genes: MetaCyc_GHYF_188_MONOMER

14. N-Ribosylnicotinamide:orthophosphate ribosyltransferase, EC 2.4.2.1
   H(+) + nicotinamide + alpha-D-ribose 1-phosphate(2-) <=> beta-nicotinamide D-riboside + phosphate  (intracellular)
   Genes: MGAS10270_Spy0756 or MGAS10270_Spy0757

15. Nicotinamide ribonucleotide phosphohydrolase, EC 3.1.3.5
   H2O + beta-nicotinamide D-ribonucleotide <=> beta-nicotinamide D-riboside + phosphate  (intracellular)
   Genes: MGAS10270_Spy0736 or MetaCyc_GHYF_788_MONOMER

16. Nicotinamide amidohydrolase, EC 3.5.1.19
   H2O + nicotinamide <=> NH4(+) + nicotinate  (intracellular)
   Genes: MetaCyc_GHYF_1647_MONOMER

17. Nicotinate D-ribonucleotide:diphosphate phosphoribosyltransferase, EC 2.4.2.11
   H(+) + nicotinate + 5-phosphoribosyl diphosphate <=> diphosphate(3-) + nicotinate beta-D-ribonucleotide  (intracellular)
   Genes: MGAS10270_Spy1475 or MetaCyc_GHYF_1542_MONOMER

18. Nicotinamide-D-ribonucleotide amidohydrolase, EC 3.5.1.42
   H2O + beta-nicotinamide D-ribonucleotide <=> NH4(+) + nicotinate beta-D-ribonucleotide  (intracellular)
   Genes: MetaCyc_GHYF_1945_MONOMER

19. Nicotinamide D-ribonucleotide phosphoribohydrolase, EC 3.2.2.14
   H2O + beta-nicotinamide D-ribonucleotide <=> H(+) + nicotinamide + D-ribose 5-phosphate  (intracellular)

20. NAD+ phosphohydrolase, EC 3.6.1.22, 3.6.1.9, 6.5.1.2
   H2O + NAD(+) <=> 2 H(+) + AMP + beta-nicotinamide D-ribonucleotide  (intracellular)